Aminosugar metabolism in Mycolicibacterium fortuitum
Subsystem of Mycobacterium_fortuitum_subsp_fortuitum_DSM_46621 (opencobra/cobratoolbox), a genome-scale metabolic model of Mycolicibacterium fortuitum. It holds 10 reactions and 13 genes.

1. Hexosaminidase, EC 3.2.1.52
   Water + N,N-diacetylchitobiose <-> 2 N-acetyl-D-glucosamine  (cytosol)
   Genes: g.25575.CDS.5366

2. N-acetylmannosamine 6-phosphate epimerase, EC 5.1.3.9
   N-acetyl-D-mannosamine 6-phosphate(2-) <-> N-acetyl-D-glucosamine 6-phosphate(2-)  (cytosol)
   Genes: g.25575.CDS.6052 or g.25575.CDS.4875

3. N-acetylglucosamine-6-phosphate deacetylase, EC 3.5.1.25
   Water + N-acetyl-D-glucosamine 6-phosphate(2-) -> acetate + D-Glucosamine 6-phosphate  (cytosol)
   Genes: g.25575.CDS.1050

4. glucosamine-6-phosphate deaminase, EC 3.5.99.6
   Water + D-Glucosamine 6-phosphate -> Ammonium + D-Fructose 6-phosphate  (cytosol)
   Genes: g.25575.CDS.1024

5. glutamine-fructose-6-phosphate transaminase, EC 2.6.1.16
   L-glutamine + D-Fructose 6-phosphate -> L-glutamate(1-) + D-Glucosamine 6-phosphate  (cytosol)
   Genes: 1214102.3.peg.955

6. UDP-N-acetylglucosamine diphosphorylase, EC 2.7.7.23
   proton + UTP + N-Acetyl-D-glucosamine 1-phosphate -> Diphosphate + UDP-N-acetyl-alpha-D-glucosamine(2-)  (cytosol)
   Genes: 1214102.3.peg.3139

7. UDP-N-acetylglucosamine 4-epimerase, EC 5.1.3.2, 5.1.3.7
   UDP-N-acetyl-alpha-D-glucosamine(2-) <-> UDP-N-acetyl-D-galactosamine(2-)  (cytosol)
   Genes: g.25575.CDS.1443 or g.25575.CDS.5813 or g.25575.CDS.4473 or g.25575.CDS.1706

8. UDP-N-acetylglucosamine acyltransferase, EC 2.3.1.129
   (R)-3-Hydroxytetradecanoyl-[acyl-carrier protein] + UDP-N-acetyl-alpha-D-glucosamine(2-) <-> acyl carrier protein + UDP-3-O-(3-hydroxytetradecanoyl)-N-acetylglucosamine  (cytosol)
   Genes: unknown gene

9. UDP-N-acetylglucosamine 1-carboxyvinyltransferase (EC 2.5.1.7)
   UDP-N-acetyl-alpha-D-glucosamine(2-) + Phosphoenolpyruvate <-> hydrogenphosphate + UDP-N-acetyl-3-O-(1-carboxyvinyl)-D-glucosamine  (cytosol)
   Genes: g.25575.CDS.5906

10. UDPgalactopyranose mutase, EC 5.4.99.9
   UDP-D-galactose(2-) -> UDP-D-galacto-1,4-furanose  (cytosol)
   Genes: g.25575.CDS.2854

Genes: g.25575.CDS.1050, g.25575.CDS.5366, g.25575.CDS.6052, g.25575.CDS.4875, g.25575.CDS.1024, 1214102.3.peg.955, g.25575.CDS.1443, g.25575.CDS.5813, g.25575.CDS.4473, g.25575.CDS.1706, g.25575.CDS.5906, 1214102.3.peg.3139, g.25575.CDS.2854